lane821s003037_bin.1.p (franciscozorrilla/soil_auxo), a genome-scale metabolic model of an organism or community that the file does not name: subsystems with one or two reactions
The model file names no subsystems; reactions are grouped by the subsystem or pathway that their identifiers have in BiGG, VMH, KEGG or MetaCyc, so a group may be only a fragment of its pathway.

PHAs Metabolism
- (R)-3-Hydroxyoctanoyl-[acyl-carrier protein] + CoA ⇌ Acyl carrier protein + (R)-Hydroxyoctanoyl-CoA in the cytosol. 3 Hydroxyacyl ACPCoA Transacylase, no gene assigned.
- 3-Oxooctanoyl-CoA + H+ + NADPH ⇌ (R)-Hydroxyoctanoyl-CoA + NADP+ in the cytosol. 3R  3 Hydroxyacyl CoANADP oxidoreductase (EC 1.1.1.36), no gene assigned.

Benzoate degradation
- CoA + 3-Oxoadipyl-CoA → Acetyl-CoA + Succinyl-CoA in the cytosol. 3-oxoadipyl-CoA thiolase (EC 2.3.1.16, 2.3.1.174), encoded by NODE_20_length_83313_cov_417_783723_26.
- 4-Carboxymuconolactone + H+ → 5-Oxo-4,5-dihydrofuran-2-acetate + CO2 in the cytosol. 4 carboxymuconolactone decarboxylase (EC 4.1.1.44), encoded by NODE_1_length_1559792_cov_424_645268_334.

Cofactor and Prosthetic Group Biosynthesis, Thiamine Metabolism
- 4-Hydroxy-benzyl alcohol + NAD+ ⇌ 4-Hydroxybenzaldehyde + H+ + NADH in the cytosol. 4 hydroxy benzyl alcohol dehydrogenase, no gene assigned.

Alanine, aspartate and glutamate metabolism
- 4-Aminobutanoate + Glyoxylate → Glycine + Succinic semialdehyde in the cytosol. A4GA, no gene assigned.
- Pyruvate + L-Serine → L-Alanine + Hydroxypyruvate in the cytosol. Serine-pyruvate aminotransferase (EC 2.6.1.51), encoded by NODE_2_length_962500_cov_392_944543_591.

Lysine biosynthesis
- Acetyl-CoA + 2-Oxoglutarate + H2O + 2 H+ ⇌ CoA + 2 Hydroxybutane 1 2 4 tricarboxylate C7H7O7 in the cytosol. AACT, no gene assigned.

Pentose and glucuronate interconversions
- Alpha-L-Arabinan (3 subunits) + 2 H2O → 3 L-Arabinose in the extracellular space. Alpha-N-arabinofuranosidase, encoded by NODE_1_length_1559792_cov_424_645268_95.
- L-Arabinose + H+ + NADPH → L Arabinitol + NADP+ in the cytosol. Arabinose reductase (EC 1.1.1.2, 1.1.1.21), encoded by NODE_1_length_1559792_cov_424_645268_180.

Energy Production and Conversion
- H+ + Pyruvate + Thiamine diphosphate → CO2 + Hydroxy ethyl Thiamin diphosphate in the cytosol. Acetolactate synthase (EC 2.2.1.6), no gene assigned.
- Glyceraldehyde 3-phosphate + NAD+ + Phosphate → 3-Phospho-D-glyceroyl phosphate + NADH + H+ in the cytosol. Glyceraldehyde-3-phosphate dehydrogenase, no gene assigned.

Propanoate metabolism
- ATP + CoA + Propionate (n-C3:0) → AMP + Propanoyl-CoA + Diphosphate in the cytosol. Acetyl-CoA synthase (propionate) (EC 6.2.1.17), encoded by NODE_1_length_1559792_cov_424_645268_412.

Selenoamino acid metabolism
- O-Acetyl-L-serine + Selenide → Acetate + Selenocysteine in the cytosol. O3-Acetyl-L-serine acetate-lyase (adding hydrogen sulfide), cytosol (EC 2.5.1.47), no gene assigned.
- NADPH + Selenocysteine → L-Alanine + NADP+ + Selenide in the cytosol. Selenocysteine lyase (nadph), encoded by NODE_3_length_614506_cov_532_112420_397 or NODE_7_length_336939_cov_544_190458_21.

Alternate Carbon, Butanediol Metabolism
- R Acetoin + CoA + NAD+ → Acetaldehyde + Acetyl-CoA + H+ + NADH in the cytosol. Acetoin dehydrogenase, encoded by NODE_1_length_1559792_cov_424_645268_411.

Vitamins & Cofactor Biosynthesis
- Adenosyl cobinamide + H2O ⇌ Adenosyl-cobyric acid + 1-Aminopropan-2-ol in the cytosol. MNXR85327 (EC 3.5.1.90), encoded by NODE_1_length_1559792_cov_424_645268_788.

Nucleotides
- ADPglucose + H2O → AMP + D-Glucose 1-phosphate + 2 H+ in the cytosol. ADPglucose diphosphatase (EC 3.6.1.13, 3.6.1.21, 3.6.1.9), no gene assigned.
- ATP + H+ + Sulfate → Adenosine 5'-phosphosulfate + Diphosphate in the cytosol. Sulfate adenylyltransferase (EC 2.7.7.4), encoded by NODE_19_length_84922_cov_13_021262_9.

Purine metabolism (De novo)
- 5-amino-1-(5-phospho-D-ribosyl)imidazole + ATP + CO2 + H2O → 5-amino-1-(5-phospho-D-ribosyl)imidazole-4-carboxylate + ADP + 2 H+ + Phosphate in the cytosol. Phosphoribosylaminoimidazole carboxylase  ATP dependent, encoded by NODE_12_length_237696_cov_549_108998_172 and NODE_12_length_237696_cov_549_108998_173.

Glycerolipid metabolism
- D-Glyceraldehyde + H+ + NADPH ⇌ Glycerol + NADP+ in the cytosol. Alcohol dehydrogenase  glycerol  NADP (EC 1.1.1.2, 1.1.1.21, 1.1.1.372, 1.1.1.72), encoded by NODE_2_length_962500_cov_392_944543_338 or NODE_3_length_614506_cov_532_112420_463.
- ATP + Dihydroxyacetone → ADP + Dihydroxyacetone phosphate + H+ in the cytosol. Dihydroxyacetone kinase (EC 2.7.1.29), encoded by NODE_17_length_179108_cov_543_842731_36.

1 2 Propanediol Catabolism
- H+ + NADH + Propanal ⇌ NAD+ + 1-Propanol in the cytosol. Alcohol dehydrogenase Propanal (EC 1.1.1.1, 1.1.1.2, 1.1.1.202, 1.1.1.21, 1.1.1.51), encoded by NODE_2_length_962500_cov_392_944543_41 or NODE_9_length_289150_cov_492_033050_196.
- CoA + NAD+ + Propanal → H+ + NADH + Propanoyl-CoA in the cytosol. Methylmalonate-semialdehyde dehydrogenase (propanol) (EC 1.2.1.87), encoded by NODE_3_length_614506_cov_532_112420_409.

Phenylalanine, tyrosine and tryptophan biosynthesis
- Chorismate + Ammonium → Anthranilate + H2O + H+ + Pyruvate in the cytosol. Anthranilate synthase 2 (EC 4.1.3.27), encoded by NODE_5_length_507055_cov_421_790113_246.

Nicotinate and nicotinamide metabolism
- L-Aspartate + NAD+ → 2 H+ + Iminoaspartate + NADH in the cytosol. L-aspartate oxidase (EC 1.4.1.21), encoded by NODE_21_length_62508_cov_17_322500_16.
- H+ + Nicotinate + 5-Phospho-alpha-D-ribose 1-diphosphate ⇌ Nicotinate D-ribonucleotide + Diphosphate in the cytosol. NAPRTase (rev) (EC 2.4.2.11), encoded by NODE_2_length_962500_cov_392_944543_54.

arsenate detoxification II
- Arsenate + Reduced thioredoxin + 2 H+ → Arsenite + H2O + Oxidized thioredoxin in the cytosol. Arsenate reductase (thioredoxin) (EC 1.20.4.1, 1.20.4.4), encoded by NODE_11_length_245756_cov_537_356083_140.

ROS Detoxification
- 2 Hydrogen peroxide → 2 H2O + O2 in the cytosol. Catalase (EC 1.11.1.21, 1.11.1.6), encoded by NODE_28_length_38553_cov_18_370257_2.
- 2 H+ + 2 Superoxide anion → Hydrogen peroxide + O2 in the cytosol. Superoxide dismutase (EC 1.15.1.1), encoded by NODE_15_length_201219_cov_496_672147_48.

Cellulose Metabolism
- Cellobiose + Phosphate ⇌ D-Glucose 1-phosphate + D-Glucose in the cytosol. Cellobiose phosphorylase (EC 2.4.1.20), encoded by NODE_1_length_1559792_cov_424_645268_354.

Other Amino Acid Metabolism
- Choline + NAD+ → Betaine aldehyde + H+ + NADH in the cytosol. Choline dehydrogenase (EC 1.1.1.1), encoded by NODE_2_length_962500_cov_392_944543_41.

Sulfite metabolism
- Hydrogen cyanide + Thiosulfate → H+ + Sulfite + Thiocyanate in the cytosol. Cyanide sulfurtransferase (EC 2.8.1.1), encoded by NODE_13_length_225147_cov_503_054179_81 or NODE_1_length_1559792_cov_424_645268_398.

Alternate Carbon and Nitrogen source, D Amino acids Metabolism
- L-Methionine ⇌ D-Methionine in the cytosol. Methionine racemase, no gene assigned.
- FAD + H2O + D-Methionine → 2-keto-4-methylthiobutyrate + FADH2 + Ammonium in the cytosol. D Amino acid dehydrogenase  D met, no gene assigned.

Glyoxylate and dicarboxylate metabolism
- 4 Hydroxy 2 oxoglutarate ⇌ Glyoxylate + Pyruvate in the cytosol. 2-dehydro-3-deoxy-phosphogluconate aldolase (EC 4.1.3.16, 4.1.3.42), encoded by NODE_3_length_614506_cov_532_112420_42 or NODE_4_length_526974_cov_500_803045_412.

Folate biosynthesis
- Dihydroneopterin → 2 Amino 4 hydroxy 6 hydroxymethyl 7 8 dihydropteridine + Glycolaldehyde in the cytosol. Dihydroneopterin aldolase, encoded by NODE_21_length_62508_cov_17_322500_6.
- 2 Amino 4 hydroxy 6 hydroxymethyl 7 8 dihydropteridine + 4-Aminobenzoate → Dihydropteroate + H2O in the cytosol. Dihydropteroate synthase, encoded by NODE_21_length_62508_cov_17_322500_7.

Phenylacetyl-CoA pathway
- 1,2-Dihydroxy-1,2-dihydrophenylacetyl-CoA + CoA + 2 H2O → (3S)-3-Hydroxyadipyl-CoA + Acetyl-CoA + Hydrogen + H+ in the cytosol. 1,2-Dihydroxy-1,2-dihydrophenylacetyl-CoA Hydratase/Isomerase/Ketothiolase complex, encoded by NODE_2_length_962500_cov_392_944543_534.
- (3S)-3-Hydroxyadipyl-CoA → Hydrogen + 3-Oxoadipyl-CoA in the cytosol. 3-hydroxyadipyl-CoA dehydrogenase, encoded by NODE_1_length_1559792_cov_424_645268_120.

Pyrimidine catabolism
- 5,6-dihydrouracil + H2O → N-Carbamoyl-beta-alanine + H+ in the cytosol. Dihydropyrimidinase (5,6-dihydrouracil) (EC 3.5.2.2), encoded by NODE_1_length_1559792_cov_424_645268_1026 or NODE_1_length_1559792_cov_424_645268_70.
- 5,6-dihydrouracil + NADP+ ⇌ H+ + NADPH + Uracil in the cytosol. Dihydrouracil dehydrogenase (NADP) (EC 1.3.1.2), no gene assigned.

Riboflavin metabolism
- GTP + 3 H2O → 2 5 Diamino 6 hydroxy 4 5 phosphoribosylamino pyrimidine + Formate + 2 H+ + Diphosphate in the cytosol. GTP cyclohydrolase II, encoded by NODE_2_length_962500_cov_392_944543_773 or NODE_5_length_507055_cov_421_790113_309.
- 2 5 Diamino 6 hydroxy 4 5 phosphoribosylamino pyrimidine + H2O + H+ → 5-Amino-6-(5'-phosphoribosylamino)uracil + Ammonium in the cytosol. Diaminohydroxyphosphoribosylaminopyrimidine deaminase, encoded by NODE_5_length_507055_cov_421_790113_311.

Inositol Metabolism
- D-2,3-Diketo 4-deoxy-epi-inositol + H2O → 2-Deoxy-5-keto-D-gluconic acid + H+ in the cytosol. D-2,3-Diketo 4-deoxy-epi-inositol dehydratase (EC 3.7.1), encoded by NODE_8_length_315324_cov_502_673148_41 and NODE_8_length_315324_cov_502_673148_46.
- CoA + Malonate semialdehyde + NAD+ → Acetyl-CoA + CO2 + NADH in the cytosol. Methylmalonate-semialdehyde dehydrogenase (malonic semialdehyde) (EC 1.2.1.18, 1.2.1.27), encoded by NODE_3_length_614506_cov_532_112420_409.

Energy Metabolism
- FADH2 + Menaquinone 8 → FAD + Menaquinol 8 in the cytosol. Menaquinone:FAD oxidoreductase, encoded by NODE_2_length_962500_cov_392_944543_320.

Coenzymes and prosthetic groups
- Fe2+ + Protoporphyrin → 2 H+ + Protoheme in the cytosol. Heme B synthesis reaction (EC 4.99.1.1), encoded by NODE_1_length_1559792_cov_424_645268_5.

Iron uptake and metabolism
- Iron (Fe3+) + Pyoverdine P putida specific ⇌ Ferrypyoverdine P putida KT2440 specific in the extracellular space. Ferripyoverdine complex formation  P putida KT2440 specific, spontaneous (no gene).

Cholesterol metabolism
- Farnesyl diphosphate + Isopentenyl diphosphate → Geranylgeranyl diphosphate + Diphosphate in the cytosol. Farnesyltranstransferase (EC 2.5.1.29), encoded by NODE_1_length_1559792_cov_424_645268_635.
- Acetoacetyl-CoA + Acetyl-CoA + H2O → CoA + H+ + Hydroxymethylglutaryl CoA in the cytosol. Hydroxymethylglutaryl CoA synthase (EC 2.3.3.10), encoded by NODE_1_length_1559792_cov_424_645268_119.

Galactose metabolism
- Alpha-D-Galactose 1-phosphate + H+ + UTP ⇌ Diphosphate + UDPgalactose in the cytosol. Galactose 1 phosphate uridylyltransferase (EC 2.7.7.10, 2.7.7.64), encoded by NODE_14_length_222789_cov_445_679209_24.
- H2O + Raffinose → D-Galactose + Sucrose in the cytosol. Raffinose galactohydrolase (EC 3.2.1.22), encoded by NODE_6_length_462789_cov_481_923985_8.

One carbon pool by folate
- S Aminomethyldihydrolipoylprotein CH6NS2X + 5,6,7,8-Tetrahydrofolate → Dihydrolipolprotein H2S2X + 5,10-Methylenetetrahydrofolate + Ammonium in the cytosol. Glycine cleavage complex (EC 2.1.2.10), encoded by NODE_3_length_614506_cov_532_112420_178.

Vitamin B12 and protoheme metabolism
- Adenosyl cobinamide + GTP ⇌ Adenosyl cobinamide phosphate + GDP + H+ in the cytosol. GDOCBIK, no gene assigned.

Glucan Metabolism
- Beta-1,3/1,4-glucan (Barley, n=4, Glc beta1->3,4 Glc) + 3 H2O → 4 D-Glucose in the cytosol. Glucan hydrolysis by beta-1,4- and beta-1,3 glucosidase, encoded by NODE_11_length_245756_cov_537_356083_98 or NODE_4_length_526974_cov_500_803045_376 or NODE_8_length_315324_cov_502_673148_29.
- Beta-1,3/1,4-glucan (Barley, n=6, Glc beta1->3,4 Glc) + 5 H2O → 6 D-Glucose in the cytosol. Glucan hydrolysis by beta-1,4- and beta-1,3 glucosidase, encoded by NODE_11_length_245756_cov_537_356083_98 or NODE_4_length_526974_cov_500_803045_376 or NODE_8_length_315324_cov_502_673148_29.

Calvin cycle/Pentose phosphate pathway
- (R)-S-Lactoylglutathione ⇌ Reduced glutathione + Methylglyoxal in the cytosol. Glyoxalase I; Ni-dependent (EC 4.4.1.5), encoded by NODE_1_length_1559792_cov_424_645268_1114.

Carbohydrate Metabolism
- ATP + D-Gluconate → 6-Phospho-D-gluconate + ADP + H+ in the cytosol. Gluconokinase, no gene assigned.

Glutathione metabolism
- 2 Reduced glutathione + Hydrogen peroxide → Oxidized glutathione + 2 H2O in the extracellular space. Glutathione peroxidase (EC 1.11.1.9), encoded by NODE_1_length_1559792_cov_424_645268_719.
- 2 Reduced glutathione + Hydrogen peroxide → Oxidized glutathione + 2 H2O in the cytosol. Glutathione peridoxase (EC 1.11.1.9), encoded by NODE_1_length_1559792_cov_424_645268_719 or NODE_3_length_614506_cov_532_112420_343.

Nitrite metabolism
- 2 H+ + Hydroxylamine + NADH ⇌ H2O + NAD+ + Ammonium in the cytosol. Hydroxylamine reductase (EC 1.7.1.10, 1.7.99.1), encoded by NODE_3_length_614506_cov_532_112420_464.
- Nitrate + Reduced thioredoxin → H2O + Nitrite + Oxidized thioredoxin in the cytosol. NTRARz, encoded by NODE_18_length_121776_cov_490_178761_39.

Teichoic acid biosynthesis
- All trans Hexaprenyl diphosphate + Isopentenyl diphosphate → All-trans-Heptaprenyl diphosphate + Diphosphate in the cytosol. Trans-hexaprenyltranstransferase (EC 2.5.1.-), encoded by NODE_5_length_507055_cov_421_790113_253 and NODE_5_length_507055_cov_421_790113_258.

Tyrosine metabolism
- 2-Hydroxyhepta-2-4-dienedioate ⇌ 2-Oxohept-3-ene-1,7-dioate in the cytosol. 2-hydroxyhepta-2,4-diene-1,7-dioate isomerase, encoded by NODE_1_length_1559792_cov_424_645268_9 or NODE_2_length_962500_cov_392_944543_622.
- 2-Oxohept-3-ene-1,7-dioate + H2O → 2,4-Dihydroxyhept-2-enedioate in the cytosol. 2-oxo-hept-3-ene-1,7-dioate hydratase (EC 4.2.1.-), no gene assigned.

Fatty acid elongation
- Acetyl-CoA + 20 H+ + 7 Malonyl CoA + 14 NADPH → 7 CO2 + 8 CoA + 6 H2O + Hexadecanoate (n-C16:0) + 14 NADP+ in the cytosol. B-ketoacyl synthetase (palmitate, n-C16:0) (EC 2.3.1.41, 2.3.1.85), encoded by (NODE_1_length_1559792_cov_424_645268_687 and NODE_1_length_1559792_cov_424_645268_688 and NODE_1_length_1559792_cov_424_645268_690) or (NODE_1_length_1559792_cov_424_645268_687 and NODE_1_length_1559792_cov_424_645268_688 and NODE_1_length_1559792_cov_424_645268_690 and NODE_3_length_614506_cov_532_112420_276 and NODE_4_length_526974_cov_500_803045_379).

Channel-type facilitator
- H+ [extracellular space] + Potassium [cytosol] → H+ [cytosol] + Potassium [extracellular space]. Potassium transport out via proton antiport, encoded by NODE_1_length_1559792_cov_424_645268_641 or NODE_1_length_1559792_cov_424_645268_642 or NODE_1_length_1559792_cov_424_645268_643 or NODE_1_length_1559792_cov_424_645268_645 or NODE_1_length_1559792_cov_424_645268_646.

Laminarine Metabolism
- H2O + Laminaribiose → 2 D-Glucose in the cytosol. Laminaribiase, encoded by NODE_11_length_245756_cov_537_356083_98 or NODE_8_length_315324_cov_502_673148_29.

Mannitol Metabolism
- D-Mannitol + NAD+ → D-Fructose + H+ + NADH in the cytosol. Mannitol dehydrogenase (fructose) (EC 1.1.1.11, 1.1.1.67), no gene assigned.
- D-Mannitol + NAD+ ⇌ H+ + D-Mannose + NADH in the cytosol. Mannitol dehydrogenase (EC 1.1.1.255), no gene assigned.

Biomass and maintenance functions
- ATP + H2O → ADP + H+ + Phosphate in the cytosol. Nucleoside-triphosphatase (ATP) (EC 3.6.1.15, 3.6.1.3, 3.6.1.5, 3.6.1.8, 3.6.3.1, 3.6.3.10, 3.6.3.11, 3.6.3.12, 3.6.3.14, 3.6.3.15, 3.6.3.16, 3.6.3.17, 3.6.3.18, 3.6.3.19, 3.6.3.2, 3.6.3.20, 3.6.3.21, 3.6.3.22, 3.6.3.23, 3.6.3.24, 3.6.3.25, 3.6.3.26, 3.6.3.27, 3.6.3.28, 3.6.3.29, 3.6.3.3, 3.6.3.30, 3.6.3.31, 3.6.3.32, 3.6.3.33, 3.6.3.34, 3.6.3.35, 3.6.3.36, 3.6.3.37, 3.6.3.38, 3.6.3.39, 3.6.3.4, 3.6.3.40, 3.6.3.41, 3.6.3.42, 3.6.3.43, 3.6.3.44, 3.6.3.46, 3.6.3.47, 3.6.3.48, 3.6.3.49, 3.6.3.5, 3.6.3.50, 3.6.3.51, 3.6.3.52, 3.6.3.53, 3.6.3.54, 3.6.3.6, 3.6.3.7, 3.6.3.8, 3.6.3.9, 3.6.4.1, 3.6.4.10, 3.6.4.11, 3.6.4.12, 3.6.4.13, 3.6.4.2, 3.6.4.3, 3.6.4.4, 3.6.4.5, 3.6.4.6, 3.6.4.7, 3.6.4.8, 3.6.4.9), encoded by NODE_1_length_1559792_cov_424_645268_458 or NODE_3_length_614506_cov_532_112420_27.
- ATP + H2O → ADP + H+ + Phosphate in the cytosol. ATP maintenance requirement (EC 3.6.1.15, 3.6.1.3, 3.6.1.5), no gene assigned.

TCA cycle
- 2-Oxoglutarate + CoA + Oxidized ferredoxin → H+ + CO2 + Reduced ferredoxin + Succinyl-CoA in the cytosol. 2-oxoglutarate synthase (rev) (EC 1.2.7.3), encoded by NODE_11_length_245756_cov_537_356083_116.
- ATP + Bicarbonate + Pyruvate → ADP + H+ + Oxaloacetate + Phosphate in the cytosol. Pyruvate carboxylase (EC 6.4.1.1), encoded by NODE_7_length_336939_cov_544_190458_255.

Aromatic Acid Breakdown
- 5-Carboxy-2-oxohept-3-enedioate + H+ → 2-Hydroxyhepta-2-4-dienedioate + CO2 in the cytosol. OPET decarboxylase, encoded by NODE_1_length_1559792_cov_424_645268_9.

Ubiquinone and other terpenoid-quinone biosynthesis
- All-trans-Heptaprenyl diphosphate + Isopentenyl diphosphate → All-trans-Octaprenyl diphosphate + Diphosphate in the cytosol. R05611, no gene assigned.

Photorespiration/Glyoxylate Degredation
- H+ + Oxalate → CO2 + Formate in the cytosol. Oxalate decarboxylase (EC 4.1.1.2), encoded by NODE_11_length_245756_cov_537_356083_139.

Glycolysis
- CoA + FMN C17H19N4O9P + H+ + Pyruvate → Acetyl-CoA + CO2 + Reduced FMN in the cytosol. PDH2, encoded by NODE_2_length_962500_cov_392_944543_57.

Phenylalanine metabolism
- Hydrogen + O2 + Phenylacetyl-CoA → 1,2-Dihydroxy-1,2-dihydrophenylacetyl-CoA in the cytosol. Phenylacetyl-CoA oxygenase/reductase, no gene assigned.

Translation
- Alpha-D-Ribose 5-phosphate + Uracil → H2O + Pseudouridine 5 phosphate in the cytosol. Pseudouridylate synthase, encoded by NODE_9_length_289150_cov_492_033050_100.

Raffinose Metabolism
- H2O + Raffinose → D-Fructose + Melibiose in the cytosol. Raffinose hydrolyzing enzyme (EC 3.2.1.26), encoded by NODE_9_length_289150_cov_492_033050_149 or NODE_9_length_289150_cov_492_033050_150 or NODE_9_length_289150_cov_492_033050_151.

Secondary transporters
- H+ [extracellular space] + D-Sorbitol [extracellular space] → H+ [cytosol] + D-Sorbitol [cytosol]. D sorbitol transport in via proton symport, encoded by NODE_8_length_315324_cov_502_673148_172.

Redox Metabolism
- 6 Reduced ferredoxin + 8 H+ + Sulfite → 6 Oxidized ferredoxin + 3 H2O + Hydrogen sulfide in the cytosol. MNXR84814, no gene assigned.

PEP-dependent transporter
- Phosphoenolpyruvate [cytosol] + Tagatose [extracellular space] → Pyruvate [cytosol] + D-Tagatose 6-phosphate [cytosol]. TGTpts, no gene assigned.

Thiamine metabolism
- H2O + Thiamin monophosphate → Phosphate + Thiamin in the cytosol. Thiamin phosphatase (EC 3.1.3.2), no gene assigned.
- H2O + Thiamin → 4-Amino-5-hydroxymethyl-2-methylpyrimidine + 4-Methyl-5-(2-hydroxyethyl)-thiazole + H+ in the cytosol. Thiaminase (EC 3.5.99.2), no gene assigned.

Tryptophan metabolism
- 2-Oxoglutarate + L-Tryptophan ⇌ L-Glutamate + Indolepyruvate in the cytosol. Tryptophan transaminase (EC 2.6.1.27), encoded by NODE_1_length_1559792_cov_424_645268_793 or NODE_3_length_614506_cov_532_112420_327 or NODE_9_length_289150_cov_492_033050_25.

Aminosugar metabolism
- H2O + UDP-N-acetyl-D-glucosamine ⇌ N-Acetyl-D-mannosamine + H+ + UDP in the cytosol. UDP-N-acetyl-D-glucosamine 2-epimerase (Hydrolysis) (EC 3.2.1.183, 5.1.3.14, 5.1.3.7), encoded by NODE_3_length_614506_cov_532_112420_296.

Amino sugar and nucleotide sugar metabolism
- H+ + NADH + UDP-N-acetyl-3-O-(1-carboxyvinyl)-D-glucosamine → NAD+ + UDP-N-acetylmuramate in the cytosol. UAGHD, no gene assigned.